Glycolysis / Gluconeogenesis in an organism or community that the file does not name
Subsystem of JX_bin_5_pep (JianfengLiu1/Biohydrogen_GEMs_iMeta), a genome-scale metabolic model of an organism or community that the file does not name. It holds 18 reactions and 15 genes.
The model file names no subsystems; reactions are grouped by the subsystem or pathway that their identifiers have in BiGG, VMH, KEGG or MetaCyc, so a group may be only a fragment of its pathway.

1. Enolase, EC 4.2.1.11
   D-Glycerate 2-phosphate <-> H2O + Phosphoenolpyruvate  (cytosol)
   Genes: JX_bin_5_GM001286
   Rhea 10164, 10165; KEGG R00658; MetaNetX MNXR97932

2. Pyruvate kinase, EC 2.7.1.40
   ADP + H+ + Phosphoenolpyruvate -> ATP + Pyruvate  (cytosol)
   Genes: JX_bin_5_GM000975
   Rhea 18157, 18158; KEGG R00200; MetaNetX MNXR103371

3. Pyruvate-ferredoxin oxidoreductase, EC 1.2.7.1, 1.2.7.11
   CoA + 2 Oxidized ferredoxin + Pyruvate -> Acetyl-CoA + CO2 + 2 Reduced ferredoxin + H+  (cytosol)
   Genes: JX_bin_5_GM000269
   KEGG R01196; MetaNetX MNXR103066

4. Glucose-1-phosphatase, EC 3.1.3.10
   D-Glucose 1-phosphate + H2O -> D-Glucose + Phosphate  (cytosol)
   Genes: JX_bin_5_GM001294
   Rhea 19933, 19934; KEGG R00304; MetaNetX MNXR99844

5. Hexokinase (D-glucose:ATP), EC 2.7.1.1, 2.7.1.2
   ATP + D-Glucose -> ADP + D-Glucose 6-phosphate + H+  (cytosol)
   Genes: JX_bin_5_GM001794
   Rhea 17825, 17826; KEGG R00299; MetaNetX MNXR100612

6. Glucose-6-phosphate isomerase, EC 5.3.1.9
   D-Glucose 6-phosphate <-> D-Fructose 6-phosphate  (cytosol)
   Genes: JX_bin_5_GM001405
   MetaNetX MNXR102535

7. Glucose 6 phosphate isomerase, EC 5.3.1.9
   Beta D glucose 6 phosphate <-> D-Fructose 6-phosphate  (cytosol)
   Genes: JX_bin_5_GM001405
   KEGG R03321; MetaNetX MNXR99910

8. Phosphofructokinase, EC 2.7.1.11
   ATP + D-Fructose 6-phosphate -> ADP + D-Fructose 1,6-bisphosphate + H+  (cytosol)
   Genes: JX_bin_5_GM002016
   Rhea 16109, 16110; MetaNetX MNXR102507

9. Fructose-bisphosphate aldolase, EC 4.1.2.13
   D-Fructose 1,6-bisphosphate <-> Dihydroxyacetone phosphate + Glyceraldehyde 3-phosphate  (cytosol)
   Genes: JX_bin_5_GM001030
   Rhea 14729, 14730; KEGG R01068; MetaNetX MNXR99459

10. Triose-phosphate isomerase, EC 5.3.1.1
   Dihydroxyacetone phosphate <-> Glyceraldehyde 3-phosphate  (cytosol)
   Genes: JX_bin_5_GM001288 or JX_bin_5_GM001289
   Rhea 18585, 18586; KEGG R01015; MetaNetX MNXR104918

11. Glyceraldehyde-3-phosphate dehydrogenase, EC 1.2.1.12, 1.2.1.59
   Glyceraldehyde 3-phosphate + NAD+ + Phosphate <-> 3-Phospho-D-glyceroyl phosphate + H+ + NADH  (cytosol)
   Genes: JX_bin_5_GM000047
   Rhea 10300, 10301; KEGG R01061; MetaNetX MNXR100040

12. Glyceraldehyde-3-phosphate dehydrogenase (NAD(P)+) (phosphorylating), EC 1.2.1.13, 1.2.1.59
   3-Phospho-D-glyceroyl phosphate + H+ + NADPH -> Glyceraldehyde 3-phosphate + NADP+ + Phosphate  (cytosol)
   Genes: JX_bin_5_GM000047
   Rhea 10296, 10297; KEGG R01063; MetaNetX MNXR100041

13. Phosphoglycerate kinase, EC 2.7.2.3
   3-Phospho-D-glycerate + ATP <-> 3-Phospho-D-glyceroyl phosphate + ADP  (cytosol)
   Genes: JX_bin_5_GM001289
   Rhea 14801, 14802; KEGG R01512; MetaNetX MNXR102538

14. Fructose-bisphosphatase, EC 3.1.3.11
   D-Fructose 1,6-bisphosphate + H2O -> D-Fructose 6-phosphate + Phosphate  (cytosol)
   Genes: JX_bin_5_GM001294
   Rhea 11064, 11065; MetaNetX MNXR99465

15. Glucose-6-phosphateisomerase,glycosome
   Alpha-D-glucose 6 phosphate <-> D-Fructose 6-phosphate  (cytosol)
   Genes: JX_bin_5_GM001405

16. Phosphoenolpyruvate carboxykinase (GTP), EC 4.1.1.32
   GTP + Oxaloacetate -> CO2 + GDP + Phosphoenolpyruvate  (cytosol)
   Genes: JX_bin_5_GM000900
   Rhea 10388, 10389; KEGG R00431; MetaNetX MNXR102487

17. Phosphoglucomutase, EC 5.4.2.2, 5.4.2.5
   D-Glucose 1-phosphate <-> Alpha-D-glucose 6 phosphate  (cytosol)
   Genes: JX_bin_5_GM000984
   Rhea 23536, 23537; KEGG R00959; MetaNetX MNXR102528

18. Phosphoglycerate mutase, EC 5.4.2.1, 5.4.2.11, 5.4.2.12
   D-Glycerate 2-phosphate <-> 3-Phospho-D-glycerate  (cytosol)
   Genes: JX_bin_5_GM000958 or JX_bin_5_GM001287
   Rhea 15901, 15902; KEGG R01518; MetaNetX MNXR102547

Genes: JX_bin_5_GM001286, JX_bin_5_GM001030, JX_bin_5_GM001294, JX_bin_5_GM001405, JX_bin_5_GM000047, JX_bin_5_GM001794, JX_bin_5_GM000900, JX_bin_5_GM002016, JX_bin_5_GM000984, JX_bin_5_GM001289, JX_bin_5_GM000958, JX_bin_5_GM001287, JX_bin_5_GM000269, JX_bin_5_GM000975, JX_bin_5_GM001288